Cardiolipin Biosynthesis CL(12:0/a-13:0/i-22:0/23:0) (PW268262)

Organism: Mus musculus
Category: Metabolic
Propagated by homology from PW193772

Description:
Cardiolipin (CL) is an important component of the inner mitochondrial membrane where it constitutes about 20% of the total lipid composition. It is essential for the optimal function of numerous enzymes that are involved in mitochondrial energy metabolism (Wikipedia). Cardiolipin biosynthesis occurs mainly in the mitochondria, but there also exists an alternative synthesis route for CDP-diacylglycerol that takes place in the endoplasmic reticulum. This second route may supplement this pathway. All membrane-localized enzymes are coloured dark green in the image. First, dihydroxyacetone phosphate (or glycerone phosphate) from glycolysis is used by the cytosolic enzyme glycerol-3-phosphate dehydrogenase [NAD(+)] to synthesize sn-glycerol 3-phosphate. Second, the mitochondrial outer membrane enzyme glycerol-3-phosphate acyltransferase esterifies an acyl-group to the sn-1 position of sn-glycerol 3-phosphate to form 1-acyl-sn-glycerol 3-phosphate (lysophosphatidic acid or LPA). Third, the enzyme 1-acyl-sn-glycerol-3-phosphate acyltransferase converts LPA into phosphatidic acid (PA or 1,2-diacyl-sn-glycerol 3-phosphate) by esterifying an acyl-group to the sn-2 position of the glycerol backbone. PA is then transferred to the inner mitochondrial membrane to continue cardiolipin synthesis. Fourth, magnesium-dependent phosphatidate cytidylyltransferase catalyzes the conversion of PA into CDP-diacylglycerol. Fifth, CDP-diacylglycerol--glycerol-3-phosphate 3-phosphatidyltransferase synthesizes phosphatidylglycerophosphate (PGP). Sixth, phosphatidylglycerophosphatase and protein-tyrosine phosphatase dephosphorylates PGP to form phosphatidylglycerol (PG). Last, cardiolipin synthase catalyzes the synthesis of cardiolipin by transferring a phosphatidyl group from a second CDP-diacylglycerol to PG. It requires a divalent metal cation cofactor.